One subsystem of SRR9220488.asm1 (Gibbons-Lab/2021_microbiome_course_data), a genome-scale metabolic model of an organism or community that the file does not name: 3 reactions and 4 genes.
The model file names no subsystems; reactions are grouped by the subsystem or pathway that their identifiers have in BiGG, VMH, KEGG or MetaCyc, so a group may be only a fragment of its pathway.

- (S)-3-Methyl-2-oxopentanoate + L-Glutamate ⇌ 2-Oxoglutarate + L-Isoleucine in the cytosol. Branched-chain-amino-acid transaminase, encoded by k141_322_7 or k141_428_5.
- 2-Oxoglutarate + D-Alanine ⇌ D-Glutamate + Pyruvate in the cytosol. D-alanine transaminase (EC 2.6.1.21), encoded by k141_322_7 or k141_406_98. Rhea 15869, 15870; KEGG R01148; MetaNetX MNXR95696.
- 3-Methyl-2-oxobutanoate + CoA + Oxidized ferredoxin → CO2 + Reduced ferredoxin + H+ + Isobutyryl-CoA in the cytosol. VOR2bE, encoded by k141_316_8.

Genes: k141_322_7, k141_406_98, k141_428_5, k141_316_8

Subsystem: Stickland Reaction